Riboflavin metabolism in Gardnerella vaginalis
Subsystem of 2702.332 (emmamglass/bacterialvaginosis_interactions), a genome-scale metabolic model of Gardnerella vaginalis. It holds 4 reactions and 3 genes.
The model file names no subsystems; reactions are grouped by the subsystem or pathway that their identifiers have in BiGG, VMH, KEGG or MetaCyc, so a group may be only a fragment of its pathway.
Identifiers like lbw:C3V36_08805 are KEGG genes, often of other species, which seem to stand in for this genome's matching genes.

1. 5-amino-6-(5-phosphoribitylamino)uracil phosphatase, EC 3.1.3.-, 3.1.3.104
   5-Amino-6--5-phosphoribitylaminouracil + H2O → 4--1-D-Ribitylamino-5-aminouracil + Phosphate  (cytosol)
   Genes: lbw:C3V36_08805

2. ATP:riboflavin 5'-phosphotransferase, EC 2.7.1.26
   Riboflavin + ATP ⇌ ADP + FMN  (cytosol)
   Genes: gva:HMPREF0424_0288 or sbr:SY1_23010

3. ATP:FMN adenylyltransferase, EC 2.7.7.2
   ATP + FMN → FAD + PPi  (cytosol)
   Genes: gva:HMPREF0424_0288 or sbr:SY1_23010

4. FAD nucleotidohydrolase, EC 3.6.1.18, 3.6.1.9
   FAD + H2O → FMN + AMP + 2 H+  (cytosol)